One subsystem of modelKMX_Glucoseoxidase (edkerk/pcSecYeastSpecies), a genome-scale metabolic model of an organism or community that the file does not name: 21477 reactions and 269 genes (part 78 of 103).
The model file names no subsystems; reactions are grouped by the subsystem or pathway that their identifiers have in BiGG, VMH, KEGG or MetaCyc, so a group may be only a fragment of its pathway.

reaction | equation | compartment | EC | gene rule | PMID
active diffusion: D-glucitol [c]=>[e] | ATP [cytoplasm] + H2O [cytoplasm] + D-glucitol [cytoplasm] => H+ [cytoplasm] + ADP [cytoplasm] + phosphate [cytoplasm] + D-glucitol [extracellular] | several | - | KLMA_20626 | -
symport: D-glucitol, H+ [e]<=>[c] | H+ [extracellular] + D-glucitol [extracellular] => H+ [cytoplasm] + D-glucitol [cytoplasm] | several | - | KLMA_60507 | -
active diffusion: D-glucitol [c]=>[e] | ATP [cytoplasm] + H2O [cytoplasm] + D-glucitol [cytoplasm] => H+ [cytoplasm] + ADP [cytoplasm] + phosphate [cytoplasm] + D-glucitol [extracellular] | several | - | KLMA_20193 | -
symport: D-glucitol, H+ [e]<=>[c] | H+ [extracellular] + D-glucitol [extracellular] => H+ [cytoplasm] + D-glucitol [cytoplasm] | several | - | KLMA_30607 | -
active diffusion: D-glucitol [c]=>[e] | ATP [cytoplasm] + H2O [cytoplasm] + D-glucitol [cytoplasm] => H+ [cytoplasm] + ADP [cytoplasm] + phosphate [cytoplasm] + D-glucitol [extracellular] | several | - | KLMA_80337 | -
symport: D-glucitol, H+ [e]<=>[c] | H+ [extracellular] + D-glucitol [extracellular] => H+ [cytoplasm] + D-glucitol [cytoplasm] | several | - | KLMA_60180 | -
active diffusion: D-glucitol [c]=>[e] | ATP [cytoplasm] + H2O [cytoplasm] + D-glucitol [cytoplasm] => H+ [cytoplasm] + ADP [cytoplasm] + phosphate [cytoplasm] + D-glucitol [extracellular] | several | - | KLMA_50550 | -
symport: D-glucitol, H+ [e]<=>[c] | H+ [extracellular] + D-glucitol [extracellular] => H+ [cytoplasm] + D-glucitol [cytoplasm] | several | - | KLMA_70145 | -
symport: D-glucitol, H+ [e]<=>[c] | H+ [cytoplasm] + D-glucitol [cytoplasm] => H+ [extracellular] + D-glucitol [extracellular] | several | - | KLMA_50362 | -
symport: D-glucitol, H+ [e]<=>[c] | H+ [extracellular] + D-glucitol [extracellular] => H+ [cytoplasm] + D-glucitol [cytoplasm] | several | - | KLMA_80101 | -
symport: D-glucitol, H+ [e]<=>[c] | H+ [cytoplasm] + D-glucitol [cytoplasm] => H+ [extracellular] + D-glucitol [extracellular] | several | - | KLMA_20402 | -
symport: D-glucitol, H+ [e]<=>[c] | H+ [extracellular] + D-glucitol [extracellular] => H+ [cytoplasm] + D-glucitol [cytoplasm] | several | - | KLMA_10546 | -
symport: D-glucitol, H+ [e]<=>[c] | H+ [cytoplasm] + D-glucitol [cytoplasm] => H+ [extracellular] + D-glucitol [extracellular] | several | - | KLMA_20580 | -
symport: D-glucitol, H+ [e]<=>[c] | H+ [extracellular] + D-glucitol [extracellular] => H+ [cytoplasm] + D-glucitol [cytoplasm] | several | - | KLMA_10547 | -
symport: D-glucitol, H+ [e]<=>[c] | H+ [cytoplasm] + D-glucitol [cytoplasm] => H+ [extracellular] + D-glucitol [extracellular] | several | - | KLMA_70050 | -
symport: D-glucitol, H+ [e]<=>[c] | H+ [extracellular] + D-glucitol [extracellular] => H+ [cytoplasm] + D-glucitol [cytoplasm] | several | - | KLMA_50032 | -
symport: D-glucitol, H+ [e]<=>[c] | H+ [cytoplasm] + D-glucitol [cytoplasm] => H+ [extracellular] + D-glucitol [extracellular] | several | - | KLMA_20830 | -
symport: D-glucitol, H+ [e]<=>[c] | H+ [extracellular] + D-glucitol [extracellular] => H+ [cytoplasm] + D-glucitol [cytoplasm] | several | - | KLMA_80389 | -
symport: D-glucitol, H+ [e]<=>[c] | H+ [cytoplasm] + D-glucitol [cytoplasm] => H+ [extracellular] + D-glucitol [extracellular] | several | - | KLMA_30010 | -
symport: D-glucitol, H+ [e]<=>[c] | H+ [extracellular] + D-glucitol [extracellular] => H+ [cytoplasm] + D-glucitol [cytoplasm] | several | - | KLMA_70003 | -
symport: D-glucitol, H+ [e]<=>[c] | H+ [cytoplasm] + D-glucitol [cytoplasm] => H+ [extracellular] + D-glucitol [extracellular] | several | - | KLMA_30728 | -
symport: D-glucitol, H+ [e]<=>[c] | H+ [extracellular] + D-glucitol [extracellular] => H+ [cytoplasm] + D-glucitol [cytoplasm] | several | - | KLMA_80273 | -
symport: D-glucitol, H+ [e]<=>[c] | H+ [cytoplasm] + D-glucitol [cytoplasm] => H+ [extracellular] + D-glucitol [extracellular] | several | - | KLMA_80005 | -
symport: D-glucitol, H+ [e]<=>[c] | H+ [extracellular] + D-glucitol [extracellular] => H+ [cytoplasm] + D-glucitol [cytoplasm] | several | - | KLMA_50360 | -
symport: D-glucitol, H+ [e]<=>[c] | H+ [cytoplasm] + D-glucitol [cytoplasm] => H+ [extracellular] + D-glucitol [extracellular] | several | - | KLMA_20638 | -
symport: D-glucitol, H+ [e]<=>[c] | H+ [extracellular] + D-glucitol [extracellular] => H+ [cytoplasm] + D-glucitol [cytoplasm] | several | - | KLMA_50361 | -
symport: D-glucitol, H+ [e]<=>[c] | H+ [cytoplasm] + D-glucitol [cytoplasm] => H+ [extracellular] + D-glucitol [extracellular] | several | - | KLMA_50363 | -
antiport: D-glucitol vs H+ [e]<=>[c] | H+ [cytoplasm] + D-glucitol [extracellular] => D-glucitol [cytoplasm] + H+ [extracellular] | several | - | KLMA_30001 | -
symport: D-glucitol, H+ [e]<=>[c] | H+ [cytoplasm] + D-glucitol [cytoplasm] => H+ [extracellular] + D-glucitol [extracellular] | several | - | KLMA_10545 | -
antiport: D-glucitol vs H+ [e]<=>[c] | H+ [cytoplasm] + D-glucitol [extracellular] => D-glucitol [cytoplasm] + H+ [extracellular] | several | - | KLMA_50001 | -
symport: D-glucitol, H+ [e]<=>[c] | H+ [cytoplasm] + D-glucitol [cytoplasm] => H+ [extracellular] + D-glucitol [extracellular] | several | - | KLMA_50364 | -
antiport: D-glucitol vs H+ [e]<=>[c] | H+ [cytoplasm] + D-glucitol [extracellular] => D-glucitol [cytoplasm] + H+ [extracellular] | several | - | KLMA_50327 | -
symport: D-glucitol, H+ [e]<=>[c] | H+ [cytoplasm] + D-glucitol [cytoplasm] => H+ [extracellular] + D-glucitol [extracellular] | several | - | KLMA_60507 | -
antiport: D-glucitol vs H+ [e]<=>[c] | H+ [cytoplasm] + D-glucitol [extracellular] => D-glucitol [cytoplasm] + H+ [extracellular] | several | - | KLMA_60558 | -
symport: D-glucitol, H+ [e]<=>[c] | H+ [cytoplasm] + D-glucitol [cytoplasm] => H+ [extracellular] + D-glucitol [extracellular] | several | - | KLMA_30607 | -
antiport: D-glucitol vs H+ [e]<=>[c] | H+ [cytoplasm] + D-glucitol [extracellular] => D-glucitol [cytoplasm] + H+ [extracellular] | several | - | KLMA_70001 | -
symport: D-glucitol, H+ [e]<=>[c] | H+ [cytoplasm] + D-glucitol [cytoplasm] => H+ [extracellular] + D-glucitol [extracellular] | several | - | KLMA_60180 | -
antiport: D-glucitol vs H+ [e]<=>[c] | H+ [cytoplasm] + D-glucitol [extracellular] => D-glucitol [cytoplasm] + H+ [extracellular] | several | - | KLMA_50233 | -
symport: D-glucitol, H+ [e]<=>[c] | H+ [cytoplasm] + D-glucitol [cytoplasm] => H+ [extracellular] + D-glucitol [extracellular] | several | - | KLMA_70145 | -
antiport: D-glucitol vs H+ [e]<=>[c] | H+ [cytoplasm] + D-glucitol [extracellular] => D-glucitol [cytoplasm] + H+ [extracellular] | several | - | KLMA_30276 | -
symport: D-glucitol, H+ [e]<=>[c] | H+ [cytoplasm] + D-glucitol [cytoplasm] => H+ [extracellular] + D-glucitol [extracellular] | several | - | KLMA_80101 | -
antiport: D-glucitol vs H+ [e]<=>[c] | H+ [cytoplasm] + D-glucitol [extracellular] => D-glucitol [cytoplasm] + H+ [extracellular] | several | - | KLMA_40096 | -
symport: D-glucitol, H+ [e]<=>[c] | H+ [cytoplasm] + D-glucitol [cytoplasm] => H+ [extracellular] + D-glucitol [extracellular] | several | - | KLMA_10546 | -
antiport: D-glucitol vs H+ [e]<=>[c] | H+ [cytoplasm] + D-glucitol [extracellular] => D-glucitol [cytoplasm] + H+ [extracellular] | several | - | KLMA_20544 | -
symport: D-glucitol, H+ [e]<=>[c] | H+ [cytoplasm] + D-glucitol [cytoplasm] => H+ [extracellular] + D-glucitol [extracellular] | several | - | KLMA_10547 | -
antiport: D-glucitol vs H+ [e]<=>[c] | H+ [cytoplasm] + D-glucitol [extracellular] => D-glucitol [cytoplasm] + H+ [extracellular] | several | - | KLMA_20151 | -
symport: D-glucitol, H+ [e]<=>[c] | H+ [cytoplasm] + D-glucitol [cytoplasm] => H+ [extracellular] + D-glucitol [extracellular] | several | - | KLMA_50032 | -
antiport: D-glucitol vs H+ [e]<=>[c] | H+ [cytoplasm] + D-glucitol [extracellular] => D-glucitol [cytoplasm] + H+ [extracellular] | several | - | KLMA_80174 | -
symport: D-glucitol, H+ [e]<=>[c] | H+ [cytoplasm] + D-glucitol [cytoplasm] => H+ [extracellular] + D-glucitol [extracellular] | several | - | KLMA_80389 | -
antiport: D-glucitol vs H+ [e]<=>[c] | H+ [cytoplasm] + D-glucitol [extracellular] => D-glucitol [cytoplasm] + H+ [extracellular] | several | - | KLMA_40084 | -
symport: D-glucitol, H+ [e]<=>[c] | H+ [cytoplasm] + D-glucitol [cytoplasm] => H+ [extracellular] + D-glucitol [extracellular] | several | - | KLMA_70003 | -
antiport: D-glucitol vs H+ [e]<=>[c] | H+ [cytoplasm] + D-glucitol [extracellular] => D-glucitol [cytoplasm] + H+ [extracellular] | several | - | KLMA_50139 | -
symport: D-glucitol, H+ [e]<=>[c] | H+ [cytoplasm] + D-glucitol [cytoplasm] => H+ [extracellular] + D-glucitol [extracellular] | several | - | KLMA_80273 | -
antiport: D-glucitol vs H+ [e]<=>[c] | H+ [cytoplasm] + D-glucitol [extracellular] => D-glucitol [cytoplasm] + H+ [extracellular] | several | - | KLMA_10519 | -
symport: D-glucitol, H+ [e]<=>[c] | H+ [cytoplasm] + D-glucitol [cytoplasm] => H+ [extracellular] + D-glucitol [extracellular] | several | - | KLMA_50360 | -
antiport: D-glucitol vs H+ [e]<=>[c] | H+ [cytoplasm] + D-glucitol [extracellular] => D-glucitol [cytoplasm] + H+ [extracellular] | several | - | KLMA_10008 | -
symport: D-glucitol, H+ [e]<=>[c] | H+ [cytoplasm] + D-glucitol [cytoplasm] => H+ [extracellular] + D-glucitol [extracellular] | several | - | KLMA_50361 | -
antiport: D-glucitol vs H+ [e]<=>[c] | H+ [cytoplasm] + D-glucitol [extracellular] => D-glucitol [cytoplasm] + H+ [extracellular] | several | - | KLMA_10010 | -
antiport: D-glucitol vs H+ [e]<=>[c] | D-glucitol [cytoplasm] + H+ [extracellular] => H+ [cytoplasm] + D-glucitol [extracellular] | several | - | KLMA_30001 | -
antiport: D-glucitol vs H+ [e]<=>[c] | H+ [cytoplasm] + D-glucitol [extracellular] => D-glucitol [cytoplasm] + H+ [extracellular] | several | - | KLMA_40087 | -
antiport: D-glucitol vs H+ [e]<=>[c] | D-glucitol [cytoplasm] + H+ [extracellular] => H+ [cytoplasm] + D-glucitol [extracellular] | several | - | KLMA_50001 | -
antiport: D-glucitol vs H+ [e]<=>[c] | H+ [cytoplasm] + D-glucitol [extracellular] => D-glucitol [cytoplasm] + H+ [extracellular] | several | - | KLMA_10789 | -
antiport: D-glucitol vs H+ [e]<=>[c] | D-glucitol [cytoplasm] + H+ [extracellular] => H+ [cytoplasm] + D-glucitol [extracellular] | several | - | KLMA_50327 | -
antiport: D-glucitol vs H+ [e]<=>[c] | H+ [cytoplasm] + D-glucitol [extracellular] => D-glucitol [cytoplasm] + H+ [extracellular] | several | - | KLMA_40627 | -
antiport: D-glucitol vs H+ [e]<=>[c] | D-glucitol [cytoplasm] + H+ [extracellular] => H+ [cytoplasm] + D-glucitol [extracellular] | several | - | KLMA_60558 | -
antiport: D-glucitol vs H+ [e]<=>[c] | H+ [cytoplasm] + D-glucitol [extracellular] => D-glucitol [cytoplasm] + H+ [extracellular] | several | - | KLMA_80071 | -
antiport: D-glucitol vs H+ [e]<=>[c] | D-glucitol [cytoplasm] + H+ [extracellular] => H+ [cytoplasm] + D-glucitol [extracellular] | several | - | KLMA_70001 | -
antiport: D-glucitol vs H+ [e]<=>[c] | H+ [cytoplasm] + D-glucitol [extracellular] => D-glucitol [cytoplasm] + H+ [extracellular] | several | - | KLMA_10009 | -
antiport: D-glucitol vs H+ [e]<=>[c] | D-glucitol [cytoplasm] + H+ [extracellular] => H+ [cytoplasm] + D-glucitol [extracellular] | several | - | KLMA_50233 | -
antiport: D-glucitol vs H+ [e]<=>[c] | D-glucitol [cytoplasm] + H+ [extracellular] => H+ [cytoplasm] + D-glucitol [extracellular] | several | - | KLMA_30276 | -
antiport: D-glucitol vs H+ [e]<=>[c] | D-glucitol [cytoplasm] + H+ [extracellular] => H+ [cytoplasm] + D-glucitol [extracellular] | several | - | KLMA_40096 | -
antiport: D-glucitol vs H+ [e]<=>[c] | D-glucitol [cytoplasm] + H+ [extracellular] => H+ [cytoplasm] + D-glucitol [extracellular] | several | - | KLMA_20544 | -
antiport: D-glucitol vs H+ [e]<=>[c] | D-glucitol [cytoplasm] + H+ [extracellular] => H+ [cytoplasm] + D-glucitol [extracellular] | several | - | KLMA_20151 | -
antiport: D-glucitol vs H+ [e]<=>[c] | D-glucitol [cytoplasm] + H+ [extracellular] => H+ [cytoplasm] + D-glucitol [extracellular] | several | - | KLMA_80174 | -
antiport: D-glucitol vs H+ [e]<=>[c] | D-glucitol [cytoplasm] + H+ [extracellular] => H+ [cytoplasm] + D-glucitol [extracellular] | several | - | KLMA_40084 | -
antiport: D-glucitol vs H+ [e]<=>[c] | D-glucitol [cytoplasm] + H+ [extracellular] => H+ [cytoplasm] + D-glucitol [extracellular] | several | - | KLMA_50139 | -
antiport: D-glucitol vs H+ [e]<=>[c] | D-glucitol [cytoplasm] + H+ [extracellular] => H+ [cytoplasm] + D-glucitol [extracellular] | several | - | KLMA_10519 | -
antiport: D-glucitol vs H+ [e]<=>[c] | D-glucitol [cytoplasm] + H+ [extracellular] => H+ [cytoplasm] + D-glucitol [extracellular] | several | - | KLMA_10008 | -
antiport: D-glucitol vs H+ [e]<=>[c] | D-glucitol [cytoplasm] + H+ [extracellular] => H+ [cytoplasm] + D-glucitol [extracellular] | several | - | KLMA_10010 | -
antiport: D-glucitol vs H+ [e]<=>[c] | D-glucitol [cytoplasm] + H+ [extracellular] => H+ [cytoplasm] + D-glucitol [extracellular] | several | - | KLMA_40087 | -
antiport: D-glucitol vs H+ [e]<=>[c] | D-glucitol [cytoplasm] + H+ [extracellular] => H+ [cytoplasm] + D-glucitol [extracellular] | several | - | KLMA_10789 | -
antiport: D-glucitol vs H+ [e]<=>[c] | D-glucitol [cytoplasm] + H+ [extracellular] => H+ [cytoplasm] + D-glucitol [extracellular] | several | - | KLMA_40627 | -
antiport: D-glucitol vs H+ [e]<=>[c] | D-glucitol [cytoplasm] + H+ [extracellular] => H+ [cytoplasm] + D-glucitol [extracellular] | several | - | KLMA_80071 | -
antiport: D-glucitol vs H+ [e]<=>[c] | D-glucitol [cytoplasm] + H+ [extracellular] => H+ [cytoplasm] + D-glucitol [extracellular] | several | - | KLMA_10009 | -
active diffusion: D-mannitol [c]=>[e] | ATP [cytoplasm] + H2O [cytoplasm] + D-mannitol [cytoplasm] => H+ [cytoplasm] + ADP [cytoplasm] + phosphate [cytoplasm] + D-mannitol [extracellular] | several | - | KLMA_80322 | -
active diffusion: D-mannitol [e]<=>[c] | ATP [cytoplasm] + H2O [cytoplasm] + D-mannitol [extracellular] => H+ [cytoplasm] + ADP [cytoplasm] + phosphate [cytoplasm] + D-mannitol [cytoplasm] | several | - | KLMA_10655 | -
active diffusion: D-mannitol [c]=>[e] | ATP [cytoplasm] + H2O [cytoplasm] + D-mannitol [cytoplasm] => H+ [cytoplasm] + ADP [cytoplasm] + phosphate [cytoplasm] + D-mannitol [extracellular] | several | - | KLMA_20424 | -
active diffusion: D-mannitol [e]<=>[c] | ATP [cytoplasm] + H2O [cytoplasm] + D-mannitol [extracellular] => H+ [cytoplasm] + ADP [cytoplasm] + phosphate [cytoplasm] + D-mannitol [cytoplasm] | several | - | KLMA_40244 | -
active diffusion: D-mannitol [c]=>[e] | ATP [cytoplasm] + H2O [cytoplasm] + D-mannitol [cytoplasm] => H+ [cytoplasm] + ADP [cytoplasm] + phosphate [cytoplasm] + D-mannitol [extracellular] | several | - | KLMA_10811 | -
active diffusion: D-mannitol [e]<=>[c] | ATP [cytoplasm] + H2O [cytoplasm] + D-mannitol [extracellular] => H+ [cytoplasm] + ADP [cytoplasm] + phosphate [cytoplasm] + D-mannitol [cytoplasm] | several | - | KLMA_40245 | -
active diffusion: D-mannitol [c]=>[e] | ATP [cytoplasm] + H2O [cytoplasm] + D-mannitol [cytoplasm] => H+ [cytoplasm] + ADP [cytoplasm] + phosphate [cytoplasm] + D-mannitol [extracellular] | several | - | KLMA_20093 | -
active diffusion: D-mannitol [e]<=>[c] | ATP [cytoplasm] + H2O [cytoplasm] + D-mannitol [extracellular] => H+ [cytoplasm] + ADP [cytoplasm] + phosphate [cytoplasm] + D-mannitol [cytoplasm] | several | - | KLMA_10653 | -
active diffusion: D-mannitol [c]=>[e] | ATP [cytoplasm] + H2O [cytoplasm] + D-mannitol [cytoplasm] => H+ [cytoplasm] + ADP [cytoplasm] + phosphate [cytoplasm] + D-mannitol [extracellular] | several | - | KLMA_50087 | -
symport: D-mannitol, H+ [e]<=>[c] | H+ [extracellular] + D-mannitol [extracellular] => H+ [cytoplasm] + D-mannitol [cytoplasm] | several | - | KLMA_50362 | -
active diffusion: D-mannitol [c]=>[e] | ATP [cytoplasm] + H2O [cytoplasm] + D-mannitol [cytoplasm] => H+ [cytoplasm] + ADP [cytoplasm] + phosphate [cytoplasm] + D-mannitol [extracellular] | several | - | KLMA_10353 | -
symport: D-mannitol, H+ [e]<=>[c] | H+ [extracellular] + D-mannitol [extracellular] => H+ [cytoplasm] + D-mannitol [cytoplasm] | several | - | KLMA_20402 | -
active diffusion: D-mannitol [c]=>[e] | ATP [cytoplasm] + H2O [cytoplasm] + D-mannitol [cytoplasm] => H+ [cytoplasm] + ADP [cytoplasm] + phosphate [cytoplasm] + D-mannitol [extracellular] | several | - | KLMA_60294 | -
symport: D-mannitol, H+ [e]<=>[c] | H+ [extracellular] + D-mannitol [extracellular] => H+ [cytoplasm] + D-mannitol [cytoplasm] | several | - | KLMA_20580 | -
active diffusion: D-mannitol [c]=>[e] | ATP [cytoplasm] + H2O [cytoplasm] + D-mannitol [cytoplasm] => H+ [cytoplasm] + ADP [cytoplasm] + phosphate [cytoplasm] + D-mannitol [extracellular] | several | - | KLMA_50195 | -
symport: D-mannitol, H+ [e]<=>[c] | H+ [extracellular] + D-mannitol [extracellular] => H+ [cytoplasm] + D-mannitol [cytoplasm] | several | - | KLMA_70050 | -
active diffusion: D-mannitol [c]=>[e] | ATP [cytoplasm] + H2O [cytoplasm] + D-mannitol [cytoplasm] => H+ [cytoplasm] + ADP [cytoplasm] + phosphate [cytoplasm] + D-mannitol [extracellular] | several | - | KLMA_20731 | -
symport: D-mannitol, H+ [e]<=>[c] | H+ [extracellular] + D-mannitol [extracellular] => H+ [cytoplasm] + D-mannitol [cytoplasm] | several | - | KLMA_20830 | -
active diffusion: D-mannitol [c]=>[e] | ATP [cytoplasm] + H2O [cytoplasm] + D-mannitol [cytoplasm] => H+ [cytoplasm] + ADP [cytoplasm] + phosphate [cytoplasm] + D-mannitol [extracellular] | several | - | KLMA_70202 | -
symport: D-mannitol, H+ [e]<=>[c] | H+ [extracellular] + D-mannitol [extracellular] => H+ [cytoplasm] + D-mannitol [cytoplasm] | several | - | KLMA_30010 | -
active diffusion: D-mannitol [c]=>[e] | ATP [cytoplasm] + H2O [cytoplasm] + D-mannitol [cytoplasm] => H+ [cytoplasm] + ADP [cytoplasm] + phosphate [cytoplasm] + D-mannitol [extracellular] | several | - | KLMA_40309 | -
symport: D-mannitol, H+ [e]<=>[c] | H+ [extracellular] + D-mannitol [extracellular] => H+ [cytoplasm] + D-mannitol [cytoplasm] | several | - | KLMA_30728 | -
active diffusion: D-mannitol [c]=>[e] | ATP [cytoplasm] + H2O [cytoplasm] + D-mannitol [cytoplasm] => H+ [cytoplasm] + ADP [cytoplasm] + phosphate [cytoplasm] + D-mannitol [extracellular] | several | - | KLMA_30456 | -
symport: D-mannitol, H+ [e]<=>[c] | H+ [extracellular] + D-mannitol [extracellular] => H+ [cytoplasm] + D-mannitol [cytoplasm] | several | - | KLMA_80005 | -
active diffusion: D-mannitol [c]=>[e] | ATP [cytoplasm] + H2O [cytoplasm] + D-mannitol [cytoplasm] => H+ [cytoplasm] + ADP [cytoplasm] + phosphate [cytoplasm] + D-mannitol [extracellular] | several | - | KLMA_40459 | -
symport: D-mannitol, H+ [e]<=>[c] | H+ [extracellular] + D-mannitol [extracellular] => H+ [cytoplasm] + D-mannitol [cytoplasm] | several | - | KLMA_20638 | -
active diffusion: D-mannitol [c]=>[e] | ATP [cytoplasm] + H2O [cytoplasm] + D-mannitol [cytoplasm] => H+ [cytoplasm] + ADP [cytoplasm] + phosphate [cytoplasm] + D-mannitol [extracellular] | several | - | KLMA_40511 | -
symport: D-mannitol, H+ [e]<=>[c] | H+ [extracellular] + D-mannitol [extracellular] => H+ [cytoplasm] + D-mannitol [cytoplasm] | several | - | KLMA_50363 | -
active diffusion: D-mannitol [c]=>[e] | ATP [cytoplasm] + H2O [cytoplasm] + D-mannitol [cytoplasm] => H+ [cytoplasm] + ADP [cytoplasm] + phosphate [cytoplasm] + D-mannitol [extracellular] | several | - | KLMA_60198 | -
symport: D-mannitol, H+ [e]<=>[c] | H+ [extracellular] + D-mannitol [extracellular] => H+ [cytoplasm] + D-mannitol [cytoplasm] | several | - | KLMA_10545 | -
active diffusion: D-mannitol [c]=>[e] | ATP [cytoplasm] + H2O [cytoplasm] + D-mannitol [cytoplasm] => H+ [cytoplasm] + ADP [cytoplasm] + phosphate [cytoplasm] + D-mannitol [extracellular] | several | - | KLMA_70295 | -
symport: D-mannitol, H+ [e]<=>[c] | H+ [extracellular] + D-mannitol [extracellular] => H+ [cytoplasm] + D-mannitol [cytoplasm] | several | - | KLMA_50364 | -
active diffusion: D-mannitol [c]=>[e] | ATP [cytoplasm] + H2O [cytoplasm] + D-mannitol [cytoplasm] => H+ [cytoplasm] + ADP [cytoplasm] + phosphate [cytoplasm] + D-mannitol [extracellular] | several | - | KLMA_20626 | -
symport: D-mannitol, H+ [e]<=>[c] | H+ [extracellular] + D-mannitol [extracellular] => H+ [cytoplasm] + D-mannitol [cytoplasm] | several | - | KLMA_60507 | -
active diffusion: D-mannitol [c]=>[e] | ATP [cytoplasm] + H2O [cytoplasm] + D-mannitol [cytoplasm] => H+ [cytoplasm] + ADP [cytoplasm] + phosphate [cytoplasm] + D-mannitol [extracellular] | several | - | KLMA_20193 | -
symport: D-mannitol, H+ [e]<=>[c] | H+ [extracellular] + D-mannitol [extracellular] => H+ [cytoplasm] + D-mannitol [cytoplasm] | several | - | KLMA_30607 | -
active diffusion: D-mannitol [c]=>[e] | ATP [cytoplasm] + H2O [cytoplasm] + D-mannitol [cytoplasm] => H+ [cytoplasm] + ADP [cytoplasm] + phosphate [cytoplasm] + D-mannitol [extracellular] | several | - | KLMA_80337 | -
symport: D-mannitol, H+ [e]<=>[c] | H+ [extracellular] + D-mannitol [extracellular] => H+ [cytoplasm] + D-mannitol [cytoplasm] | several | - | KLMA_60180 | -
active diffusion: D-mannitol [c]=>[e] | ATP [cytoplasm] + H2O [cytoplasm] + D-mannitol [cytoplasm] => H+ [cytoplasm] + ADP [cytoplasm] + phosphate [cytoplasm] + D-mannitol [extracellular] | several | - | KLMA_50550 | -
symport: D-mannitol, H+ [e]<=>[c] | H+ [extracellular] + D-mannitol [extracellular] => H+ [cytoplasm] + D-mannitol [cytoplasm] | several | - | KLMA_70145 | -
symport: D-mannitol, H+ [e]<=>[c] | H+ [cytoplasm] + D-mannitol [cytoplasm] => H+ [extracellular] + D-mannitol [extracellular] | several | - | KLMA_50362 | -
symport: D-mannitol, H+ [e]<=>[c] | H+ [extracellular] + D-mannitol [extracellular] => H+ [cytoplasm] + D-mannitol [cytoplasm] | several | - | KLMA_80101 | -
symport: D-mannitol, H+ [e]<=>[c] | H+ [cytoplasm] + D-mannitol [cytoplasm] => H+ [extracellular] + D-mannitol [extracellular] | several | - | KLMA_20402 | -
symport: D-mannitol, H+ [e]<=>[c] | H+ [extracellular] + D-mannitol [extracellular] => H+ [cytoplasm] + D-mannitol [cytoplasm] | several | - | KLMA_10546 | -
symport: D-mannitol, H+ [e]<=>[c] | H+ [cytoplasm] + D-mannitol [cytoplasm] => H+ [extracellular] + D-mannitol [extracellular] | several | - | KLMA_20580 | -
symport: D-mannitol, H+ [e]<=>[c] | H+ [extracellular] + D-mannitol [extracellular] => H+ [cytoplasm] + D-mannitol [cytoplasm] | several | - | KLMA_10547 | -
symport: D-mannitol, H+ [e]<=>[c] | H+ [cytoplasm] + D-mannitol [cytoplasm] => H+ [extracellular] + D-mannitol [extracellular] | several | - | KLMA_70050 | -
symport: D-mannitol, H+ [e]<=>[c] | H+ [extracellular] + D-mannitol [extracellular] => H+ [cytoplasm] + D-mannitol [cytoplasm] | several | - | KLMA_50032 | -
symport: D-mannitol, H+ [e]<=>[c] | H+ [cytoplasm] + D-mannitol [cytoplasm] => H+ [extracellular] + D-mannitol [extracellular] | several | - | KLMA_20830 | -
symport: D-mannitol, H+ [e]<=>[c] | H+ [extracellular] + D-mannitol [extracellular] => H+ [cytoplasm] + D-mannitol [cytoplasm] | several | - | KLMA_80389 | -
symport: D-mannitol, H+ [e]<=>[c] | H+ [cytoplasm] + D-mannitol [cytoplasm] => H+ [extracellular] + D-mannitol [extracellular] | several | - | KLMA_30010 | -
symport: D-mannitol, H+ [e]<=>[c] | H+ [extracellular] + D-mannitol [extracellular] => H+ [cytoplasm] + D-mannitol [cytoplasm] | several | - | KLMA_70003 | -
symport: D-mannitol, H+ [e]<=>[c] | H+ [cytoplasm] + D-mannitol [cytoplasm] => H+ [extracellular] + D-mannitol [extracellular] | several | - | KLMA_30728 | -
symport: D-mannitol, H+ [e]<=>[c] | H+ [extracellular] + D-mannitol [extracellular] => H+ [cytoplasm] + D-mannitol [cytoplasm] | several | - | KLMA_80273 | -
symport: D-mannitol, H+ [e]<=>[c] | H+ [cytoplasm] + D-mannitol [cytoplasm] => H+ [extracellular] + D-mannitol [extracellular] | several | - | KLMA_80005 | -
symport: D-mannitol, H+ [e]<=>[c] | H+ [extracellular] + D-mannitol [extracellular] => H+ [cytoplasm] + D-mannitol [cytoplasm] | several | - | KLMA_50360 | -
symport: D-mannitol, H+ [e]<=>[c] | H+ [cytoplasm] + D-mannitol [cytoplasm] => H+ [extracellular] + D-mannitol [extracellular] | several | - | KLMA_20638 | -
symport: D-mannitol, H+ [e]<=>[c] | H+ [extracellular] + D-mannitol [extracellular] => H+ [cytoplasm] + D-mannitol [cytoplasm] | several | - | KLMA_50361 | -
symport: D-mannitol, H+ [e]<=>[c] | H+ [cytoplasm] + D-mannitol [cytoplasm] => H+ [extracellular] + D-mannitol [extracellular] | several | - | KLMA_50363 | -
antiport: D-mannitol vs H+ [e]<=>[c] | H+ [cytoplasm] + D-mannitol [extracellular] => D-mannitol [cytoplasm] + H+ [extracellular] | several | - | KLMA_30001 | -
symport: D-mannitol, H+ [e]<=>[c] | H+ [cytoplasm] + D-mannitol [cytoplasm] => H+ [extracellular] + D-mannitol [extracellular] | several | - | KLMA_10545 | -
antiport: D-mannitol vs H+ [e]<=>[c] | H+ [cytoplasm] + D-mannitol [extracellular] => D-mannitol [cytoplasm] + H+ [extracellular] | several | - | KLMA_50001 | -
symport: D-mannitol, H+ [e]<=>[c] | H+ [cytoplasm] + D-mannitol [cytoplasm] => H+ [extracellular] + D-mannitol [extracellular] | several | - | KLMA_50364 | -
antiport: D-mannitol vs H+ [e]<=>[c] | H+ [cytoplasm] + D-mannitol [extracellular] => D-mannitol [cytoplasm] + H+ [extracellular] | several | - | KLMA_50327 | -
symport: D-mannitol, H+ [e]<=>[c] | H+ [cytoplasm] + D-mannitol [cytoplasm] => H+ [extracellular] + D-mannitol [extracellular] | several | - | KLMA_60507 | -
antiport: D-mannitol vs H+ [e]<=>[c] | H+ [cytoplasm] + D-mannitol [extracellular] => D-mannitol [cytoplasm] + H+ [extracellular] | several | - | KLMA_60558 | -
symport: D-mannitol, H+ [e]<=>[c] | H+ [cytoplasm] + D-mannitol [cytoplasm] => H+ [extracellular] + D-mannitol [extracellular] | several | - | KLMA_30607 | -
antiport: D-mannitol vs H+ [e]<=>[c] | H+ [cytoplasm] + D-mannitol [extracellular] => D-mannitol [cytoplasm] + H+ [extracellular] | several | - | KLMA_70001 | -
symport: D-mannitol, H+ [e]<=>[c] | H+ [cytoplasm] + D-mannitol [cytoplasm] => H+ [extracellular] + D-mannitol [extracellular] | several | - | KLMA_60180 | -
antiport: D-mannitol vs H+ [e]<=>[c] | H+ [cytoplasm] + D-mannitol [extracellular] => D-mannitol [cytoplasm] + H+ [extracellular] | several | - | KLMA_50233 | -
symport: D-mannitol, H+ [e]<=>[c] | H+ [cytoplasm] + D-mannitol [cytoplasm] => H+ [extracellular] + D-mannitol [extracellular] | several | - | KLMA_70145 | -
antiport: D-mannitol vs H+ [e]<=>[c] | H+ [cytoplasm] + D-mannitol [extracellular] => D-mannitol [cytoplasm] + H+ [extracellular] | several | - | KLMA_30276 | -
symport: D-mannitol, H+ [e]<=>[c] | H+ [cytoplasm] + D-mannitol [cytoplasm] => H+ [extracellular] + D-mannitol [extracellular] | several | - | KLMA_80101 | -
antiport: D-mannitol vs H+ [e]<=>[c] | H+ [cytoplasm] + D-mannitol [extracellular] => D-mannitol [cytoplasm] + H+ [extracellular] | several | - | KLMA_40096 | -
symport: D-mannitol, H+ [e]<=>[c] | H+ [cytoplasm] + D-mannitol [cytoplasm] => H+ [extracellular] + D-mannitol [extracellular] | several | - | KLMA_10546 | -
antiport: D-mannitol vs H+ [e]<=>[c] | H+ [cytoplasm] + D-mannitol [extracellular] => D-mannitol [cytoplasm] + H+ [extracellular] | several | - | KLMA_20544 | -
symport: D-mannitol, H+ [e]<=>[c] | H+ [cytoplasm] + D-mannitol [cytoplasm] => H+ [extracellular] + D-mannitol [extracellular] | several | - | KLMA_10547 | -
antiport: D-mannitol vs H+ [e]<=>[c] | H+ [cytoplasm] + D-mannitol [extracellular] => D-mannitol [cytoplasm] + H+ [extracellular] | several | - | KLMA_20151 | -
symport: D-mannitol, H+ [e]<=>[c] | H+ [cytoplasm] + D-mannitol [cytoplasm] => H+ [extracellular] + D-mannitol [extracellular] | several | - | KLMA_50032 | -
antiport: D-mannitol vs H+ [e]<=>[c] | H+ [cytoplasm] + D-mannitol [extracellular] => D-mannitol [cytoplasm] + H+ [extracellular] | several | - | KLMA_80174 | -
symport: D-mannitol, H+ [e]<=>[c] | H+ [cytoplasm] + D-mannitol [cytoplasm] => H+ [extracellular] + D-mannitol [extracellular] | several | - | KLMA_80389 | -
antiport: D-mannitol vs H+ [e]<=>[c] | H+ [cytoplasm] + D-mannitol [extracellular] => D-mannitol [cytoplasm] + H+ [extracellular] | several | - | KLMA_40084 | -
symport: D-mannitol, H+ [e]<=>[c] | H+ [cytoplasm] + D-mannitol [cytoplasm] => H+ [extracellular] + D-mannitol [extracellular] | several | - | KLMA_70003 | -
antiport: D-mannitol vs H+ [e]<=>[c] | H+ [cytoplasm] + D-mannitol [extracellular] => D-mannitol [cytoplasm] + H+ [extracellular] | several | - | KLMA_50139 | -
symport: D-mannitol, H+ [e]<=>[c] | H+ [cytoplasm] + D-mannitol [cytoplasm] => H+ [extracellular] + D-mannitol [extracellular] | several | - | KLMA_80273 | -
antiport: D-mannitol vs H+ [e]<=>[c] | H+ [cytoplasm] + D-mannitol [extracellular] => D-mannitol [cytoplasm] + H+ [extracellular] | several | - | KLMA_10519 | -
symport: D-mannitol, H+ [e]<=>[c] | H+ [cytoplasm] + D-mannitol [cytoplasm] => H+ [extracellular] + D-mannitol [extracellular] | several | - | KLMA_50360 | -
antiport: D-mannitol vs H+ [e]<=>[c] | H+ [cytoplasm] + D-mannitol [extracellular] => D-mannitol [cytoplasm] + H+ [extracellular] | several | - | KLMA_10008 | -
symport: D-mannitol, H+ [e]<=>[c] | H+ [cytoplasm] + D-mannitol [cytoplasm] => H+ [extracellular] + D-mannitol [extracellular] | several | - | KLMA_50361 | -
antiport: D-mannitol vs H+ [e]<=>[c] | H+ [cytoplasm] + D-mannitol [extracellular] => D-mannitol [cytoplasm] + H+ [extracellular] | several | - | KLMA_10010 | -
antiport: D-mannitol vs H+ [e]<=>[c] | D-mannitol [cytoplasm] + H+ [extracellular] => H+ [cytoplasm] + D-mannitol [extracellular] | several | - | KLMA_30001 | -
antiport: D-mannitol vs H+ [e]<=>[c] | H+ [cytoplasm] + D-mannitol [extracellular] => D-mannitol [cytoplasm] + H+ [extracellular] | several | - | KLMA_40087 | -
antiport: D-mannitol vs H+ [e]<=>[c] | D-mannitol [cytoplasm] + H+ [extracellular] => H+ [cytoplasm] + D-mannitol [extracellular] | several | - | KLMA_50001 | -
antiport: D-mannitol vs H+ [e]<=>[c] | H+ [cytoplasm] + D-mannitol [extracellular] => D-mannitol [cytoplasm] + H+ [extracellular] | several | - | KLMA_10789 | -
antiport: D-mannitol vs H+ [e]<=>[c] | D-mannitol [cytoplasm] + H+ [extracellular] => H+ [cytoplasm] + D-mannitol [extracellular] | several | - | KLMA_50327 | -
antiport: D-mannitol vs H+ [e]<=>[c] | H+ [cytoplasm] + D-mannitol [extracellular] => D-mannitol [cytoplasm] + H+ [extracellular] | several | - | KLMA_40627 | -
antiport: D-mannitol vs H+ [e]<=>[c] | D-mannitol [cytoplasm] + H+ [extracellular] => H+ [cytoplasm] + D-mannitol [extracellular] | several | - | KLMA_60558 | -
antiport: D-mannitol vs H+ [e]<=>[c] | H+ [cytoplasm] + D-mannitol [extracellular] => D-mannitol [cytoplasm] + H+ [extracellular] | several | - | KLMA_80071 | -
antiport: D-mannitol vs H+ [e]<=>[c] | D-mannitol [cytoplasm] + H+ [extracellular] => H+ [cytoplasm] + D-mannitol [extracellular] | several | - | KLMA_70001 | -
antiport: D-mannitol vs H+ [e]<=>[c] | H+ [cytoplasm] + D-mannitol [extracellular] => D-mannitol [cytoplasm] + H+ [extracellular] | several | - | KLMA_10009 | -
antiport: D-mannitol vs H+ [e]<=>[c] | D-mannitol [cytoplasm] + H+ [extracellular] => H+ [cytoplasm] + D-mannitol [extracellular] | several | - | KLMA_50233 | -
antiport: D-mannitol vs H+ [e]<=>[c] | D-mannitol [cytoplasm] + H+ [extracellular] => H+ [cytoplasm] + D-mannitol [extracellular] | several | - | KLMA_30276 | -
antiport: D-mannitol vs H+ [e]<=>[c] | D-mannitol [cytoplasm] + H+ [extracellular] => H+ [cytoplasm] + D-mannitol [extracellular] | several | - | KLMA_40096 | -
antiport: D-mannitol vs H+ [e]<=>[c] | D-mannitol [cytoplasm] + H+ [extracellular] => H+ [cytoplasm] + D-mannitol [extracellular] | several | - | KLMA_20544 | -
antiport: D-mannitol vs H+ [e]<=>[c] | D-mannitol [cytoplasm] + H+ [extracellular] => H+ [cytoplasm] + D-mannitol [extracellular] | several | - | KLMA_20151 | -
antiport: D-mannitol vs H+ [e]<=>[c] | D-mannitol [cytoplasm] + H+ [extracellular] => H+ [cytoplasm] + D-mannitol [extracellular] | several | - | KLMA_80174 | -
antiport: D-mannitol vs H+ [e]<=>[c] | D-mannitol [cytoplasm] + H+ [extracellular] => H+ [cytoplasm] + D-mannitol [extracellular] | several | - | KLMA_40084 | -
antiport: D-mannitol vs H+ [e]<=>[c] | D-mannitol [cytoplasm] + H+ [extracellular] => H+ [cytoplasm] + D-mannitol [extracellular] | several | - | KLMA_50139 | -
antiport: D-mannitol vs H+ [e]<=>[c] | D-mannitol [cytoplasm] + H+ [extracellular] => H+ [cytoplasm] + D-mannitol [extracellular] | several | - | KLMA_10519 | -
antiport: D-mannitol vs H+ [e]<=>[c] | D-mannitol [cytoplasm] + H+ [extracellular] => H+ [cytoplasm] + D-mannitol [extracellular] | several | - | KLMA_10008 | -
antiport: D-mannitol vs H+ [e]<=>[c] | D-mannitol [cytoplasm] + H+ [extracellular] => H+ [cytoplasm] + D-mannitol [extracellular] | several | - | KLMA_10010 | -
antiport: D-mannitol vs H+ [e]<=>[c] | D-mannitol [cytoplasm] + H+ [extracellular] => H+ [cytoplasm] + D-mannitol [extracellular] | several | - | KLMA_40087 | -
antiport: D-mannitol vs H+ [e]<=>[c] | D-mannitol [cytoplasm] + H+ [extracellular] => H+ [cytoplasm] + D-mannitol [extracellular] | several | - | KLMA_10789 | -
antiport: D-mannitol vs H+ [e]<=>[c] | D-mannitol [cytoplasm] + H+ [extracellular] => H+ [cytoplasm] + D-mannitol [extracellular] | several | - | KLMA_40627 | -
antiport: D-mannitol vs H+ [e]<=>[c] | D-mannitol [cytoplasm] + H+ [extracellular] => H+ [cytoplasm] + D-mannitol [extracellular] | several | - | KLMA_80071 | -
antiport: D-mannitol vs H+ [e]<=>[c] | D-mannitol [cytoplasm] + H+ [extracellular] => H+ [cytoplasm] + D-mannitol [extracellular] | several | - | KLMA_10009 | -
active diffusion: decanoate [c]=>[e] | ATP [cytoplasm] + H2O [cytoplasm] + decanoate [cytoplasm] => H+ [cytoplasm] + ADP [cytoplasm] + phosphate [cytoplasm] + decanoate [extracellular] | several | - | KLMA_80322 | -
active diffusion: decanoate [e]=>[c] | H2O [extracellular] + decanoate [extracellular] + ATP [extracellular] => decanoate [cytoplasm] + H+ [extracellular] + phosphate [extracellular] + ADP [extracellular] | several | - | KLMA_80322 | -
active diffusion: decanoate [c]=>[e] | ATP [cytoplasm] + H2O [cytoplasm] + decanoate [cytoplasm] => H+ [cytoplasm] + ADP [cytoplasm] + phosphate [cytoplasm] + decanoate [extracellular] | several | - | KLMA_10811 | -
active diffusion: decanoate [e]=>[c] | H2O [extracellular] + decanoate [extracellular] + ATP [extracellular] => decanoate [cytoplasm] + H+ [extracellular] + phosphate [extracellular] + ADP [extracellular] | several | - | KLMA_10811 | -
active diffusion: decanoate [c]=>[e] | ATP [cytoplasm] + H2O [cytoplasm] + decanoate [cytoplasm] => H+ [cytoplasm] + ADP [cytoplasm] + phosphate [cytoplasm] + decanoate [extracellular] | several | - | KLMA_20093 | -
active diffusion: decanoate [e]=>[c] | H2O [extracellular] + decanoate [extracellular] + ATP [extracellular] => decanoate [cytoplasm] + H+ [extracellular] + phosphate [extracellular] + ADP [extracellular] | several | - | KLMA_20093 | -
active diffusion: decanoate [c]=>[e] | ATP [cytoplasm] + H2O [cytoplasm] + decanoate [cytoplasm] => H+ [cytoplasm] + ADP [cytoplasm] + phosphate [cytoplasm] + decanoate [extracellular] | several | - | KLMA_50087 | -
active diffusion: decanoate [e]=>[c] | H2O [extracellular] + decanoate [extracellular] + ATP [extracellular] => decanoate [cytoplasm] + H+ [extracellular] + phosphate [extracellular] + ADP [extracellular] | several | - | KLMA_50087 | -
active diffusion: decanoate [c]=>[e] | ATP [cytoplasm] + H2O [cytoplasm] + decanoate [cytoplasm] => H+ [cytoplasm] + ADP [cytoplasm] + phosphate [cytoplasm] + decanoate [extracellular] | several | - | KLMA_10353 | -
active diffusion: decanoate [e]=>[c] | H2O [extracellular] + decanoate [extracellular] + ATP [extracellular] => decanoate [cytoplasm] + H+ [extracellular] + phosphate [extracellular] + ADP [extracellular] | several | - | KLMA_10353 | -
active diffusion: decanoate [c]=>[e] | ATP [cytoplasm] + H2O [cytoplasm] + decanoate [cytoplasm] => H+ [cytoplasm] + ADP [cytoplasm] + phosphate [cytoplasm] + decanoate [extracellular] | several | - | KLMA_60294 | -
active diffusion: decanoate [e]=>[c] | H2O [extracellular] + decanoate [extracellular] + ATP [extracellular] => decanoate [cytoplasm] + H+ [extracellular] + phosphate [extracellular] + ADP [extracellular] | several | - | KLMA_60294 | -
active diffusion: decanoate [c]=>[e] | ATP [cytoplasm] + H2O [cytoplasm] + decanoate [cytoplasm] => H+ [cytoplasm] + ADP [cytoplasm] + phosphate [cytoplasm] + decanoate [extracellular] | several | - | KLMA_50195 | -
active diffusion: decanoate [e]=>[c] | H2O [extracellular] + decanoate [extracellular] + ATP [extracellular] => decanoate [cytoplasm] + H+ [extracellular] + phosphate [extracellular] + ADP [extracellular] | several | - | KLMA_50195 | -
active diffusion: decanoate [c]=>[e] | ATP [cytoplasm] + H2O [cytoplasm] + decanoate [cytoplasm] => H+ [cytoplasm] + ADP [cytoplasm] + phosphate [cytoplasm] + decanoate [extracellular] | several | - | KLMA_20731 | -
active diffusion: decanoate [e]=>[c] | H2O [extracellular] + decanoate [extracellular] + ATP [extracellular] => decanoate [cytoplasm] + H+ [extracellular] + phosphate [extracellular] + ADP [extracellular] | several | - | KLMA_20731 | -
active diffusion: decanoate [c]=>[e] | ATP [cytoplasm] + H2O [cytoplasm] + decanoate [cytoplasm] => H+ [cytoplasm] + ADP [cytoplasm] + phosphate [cytoplasm] + decanoate [extracellular] | several | - | KLMA_70202 | -
active diffusion: decanoate [e]=>[c] | H2O [extracellular] + decanoate [extracellular] + ATP [extracellular] => decanoate [cytoplasm] + H+ [extracellular] + phosphate [extracellular] + ADP [extracellular] | several | - | KLMA_70202 | -
active diffusion: decanoate [c]=>[e] | ATP [cytoplasm] + H2O [cytoplasm] + decanoate [cytoplasm] => H+ [cytoplasm] + ADP [cytoplasm] + phosphate [cytoplasm] + decanoate [extracellular] | several | - | KLMA_40309 | -

Subsystem: Transport